A KEGG organism pathway
Organism: Salmonella enterica subsp. enterica serovar Bovismorbificans (Prokaryotes > Bacteria > Enterobacteria > Salmonella)
Projected from a reference pathway through KEGG orthologs, so not all of it need apply to this organism.

## Reaction sequence 1
1) Pyruvate + Thiamin diphosphate => 2-(alpha-Hydroxyethyl)thiamine diphosphate. Pyruvate + Thiamin diphosphate <=> 2-(alpha-Hydroxyethyl)thiamine diphosphate + CO2 (R00014, EC 1.2.4.1). Catalysed by pyruvate dehydrogenase E1 component: aceE (BN855_1620).
2) 2-(alpha-Hydroxyethyl)thiamine diphosphate + Enzyme N6-(lipoyl)lysine <=> [Dihydrolipoyllysine-residue acetyltransferase] S-acetyldihydrolipoyllysine + Thiamin diphosphate (R03270, EC 1.2.4.1). Catalysed by pyruvate dehydrogenase E1 component: aceE.
3) [Dihydrolipoyllysine-residue acetyltransferase] S-acetyldihydrolipoyllysine <=> Acetyl-CoA + Enzyme N6-(dihydrolipoyl)lysine. Acetyl-CoA + Enzyme N6-(dihydrolipoyl)lysine <=> CoA + [Dihydrolipoyllysine-residue acetyltransferase] S-acetyldihydrolipoyllysine (R02569, EC 2.3.1.12). Catalysed by pyruvate dehydrogenase E2 component (dihydrolipoyllysine-residue acetyltransferase): aceF (BN855_1630).
* Alternative to steps 1-3: Pyruvate => Acetyl-CoA. Pyruvate + CoA + NAD+ <=> Acetyl-CoA + CO2 + NADH + H+ (R00209, EC 1.2.1.104). Catalysed by pyruvate dehydrogenase E1 component: aceE; dihydrolipoyl dehydrogenase: lpdA (BN855_1640); pyruvate dehydrogenase E2 component (dihydrolipoyllysine-residue acetyltransferase): aceF. Alternatively: 2 Reduced ferredoxin + Acetyl-CoA + CO2 + 2 H+ <=> 2 Oxidized ferredoxin + Pyruvate + CoA (R01196, EC 1.2.7.1). Catalysed by pyruvate-ferredoxin/flavodoxin oxidoreductase: nifJ (BN855_16980). Alternatively: Pyruvate + CoA + Oxidized flavodoxin <=> Acetyl-CoA + CO2 + Reduced flavodoxin (R10866, EC 1.2.8.1). Catalysed by pyruvate-ferredoxin/flavodoxin oxidoreductase: nifJ.
4) Enzyme N6-(dihydrolipoyl)lysine <=> Enzyme N6-(lipoyl)lysine. Enzyme N6-(dihydrolipoyl)lysine + NAD+ <=> Enzyme N6-(lipoyl)lysine + NADH + H+ (R07618, EC 1.8.1.4). Catalysed by dihydrolipoyl dehydrogenase: lpdA.

## Reaction sequence 2
1) Acetyl-CoA <=> Acetyl phosphate. Acetyl-CoA + Orthophosphate <=> CoA + Acetyl phosphate (R00230, EC 2.3.1.8). Catalysed by phosphotransacetylase: eutD (BN855_25520); phosphate acetyltransferase: BN855_24210.
2) Acetyl phosphate <=> Acetate. ATP + Acetate <=> ADP + Acetyl phosphate (R00315, EC 2.7.2.1). Catalysed by acetate kinase: ackA2 (BN855_24200).

## Reaction sequence 3
1) Phosphoenolpyruvate + CO2 => Oxaloacetate. Orthophosphate + Oxaloacetate <=> H2O + Phosphoenolpyruvate + CO2 (R00345, EC 4.1.1.31). Catalysed by phosphoenolpyruvate carboxylase: ppc (BN855_41970).
2) Oxaloacetate <=> (S)-Malate. (S)-Malate + NAD+ <=> Oxaloacetate + NADH + H+ (R00342, EC 1.1.1.37). Catalysed by malate dehydrogenase: mdh (BN855_34360).

## Further reactions
* (S)-Malate <=> Pyruvate + CO2. (S)-Malate + NADP+ <=> Pyruvate + CO2 + NADPH + H+ (R00216, EC 1.1.1.40). Catalysed by malate dehydrogenase (oxaloacetate-decarboxylating)(NADP+): BN855_25570.
* Pyruvate <=> Phosphoenolpyruvate. ATP + Pyruvate + H2O <=> AMP + Phosphoenolpyruvate + Orthophosphate (R00199, EC 2.7.9.2). Catalysed by pyruvate, water dikinase: ppsA (BN855_13860).
* Phosphoenolpyruvate => Pyruvate. ATP + Pyruvate <=> ADP + Phosphoenolpyruvate (R00200, EC 2.7.1.40). Catalysed by pyruvate kinase: pykF (BN855_14160), pykA (BN855_19720).
* Acetyl phosphate => Acetate. Acetyl phosphate + H2O <=> Acetate + Orthophosphate (R00317, EC 3.6.1.7). Catalysed by acylphosphatase: BN855_10380.
* Acetyl-CoA + Formate <=> Pyruvate. Acetyl-CoA + Formate <=> CoA + Pyruvate (R00212, EC 2.3.1.54). Catalysed by formate C-acetyltransferase: tdcE (BN855_33220), pflB2 (BN855_9130).
* Acetate <=> Acetyl adenylate. ATP + Acetate <=> Diphosphate + Acetyl adenylate (R00316, EC 6.2.1.1). Catalysed by acetyl-CoA synthetase: acs (BN855_43490).
* Acetyl adenylate <=> Acetyl-CoA. Acetyl adenylate + CoA <=> AMP + Acetyl-CoA (R00236, EC 6.2.1.1). Catalysed by acetyl-CoA synthetase: acs.
* Acetyl-CoA => Acetoacetyl-CoA. 2 Acetyl-CoA <=> CoA + Acetoacetyl-CoA (R00238, EC 2.3.1.9). Catalysed by acetyl-CoA C-acetyltransferase: BN855_30840.
* Acetyl-CoA => (S)-Malate. (S)-Malate + CoA <=> Acetyl-CoA + H2O + Glyoxylate (R00472, EC 2.3.3.9). Catalysed by malate synthase: aceB (BN855_42450).
* (S)-Malate <=> Pyruvate. (S)-Malate + NAD+ <=> Pyruvate + CO2 + NADH + H+ (R00214, EC 1.1.1.38). Catalysed by malate dehydrogenase (oxaloacetate-decarboxylating): sfcA (BN855_16120).
* Pyruvate => Acetate. Pyruvate + Ubiquinone + H2O <=> Acetate + Ubiquinol + CO2 (R03145, EC 1.2.5.1). Catalysed by pyruvate dehydrogenase (quinone): poxB (BN855_8790).
* Acetyl-CoA => Malonyl-CoA. ATP + Acetyl-CoA + HCO3- <=> ADP + Orthophosphate + Malonyl-CoA (R00742, EC 6.4.1.2). Catalysed by acetyl-CoA carboxylase, biotin carboxylase subunit: accC (BN855_34580); acetyl-CoA carboxylase carboxyl transferase subunit alpha: accA (BN855_2480); acetyl-CoA carboxylase carboxyl transferase subunit beta: BN855_24520; acetyl-CoA carboxylase biotin carboxyl carrier protein: accB (BN855_34570).
* Acetyl-CoA => alpha-Isopropylmalate. alpha-Isopropylmalate + CoA <=> Acetyl-CoA + 3-Methyl-2-oxobutanoic acid + H2O (R01213, EC 2.3.3.13). Catalysed by 2-isopropylmalate synthase: leuA (BN855_1190).
* Pyruvate <=> (R)-Lactate. (R)-Lactate + Quinone <=> Pyruvate + Hydroquinone (R11591, EC 1.1.5.12). Catalysed by D-lactate dehydrogenase (quinone): dld (BN855_22570).
* (R)-Lactate <=> Pyruvate. (R)-Lactate + NAD+ <=> Pyruvate + NADH + H+ (R00704, EC 1.1.1.28). Catalysed by D-lactate dehydrogenase (quinone): dld; D-lactate dehydrogenase: BN855_16940.
* Oxaloacetate <=> Phosphoenolpyruvate. ATP + Oxaloacetate <=> ADP + Phosphoenolpyruvate + CO2 (R00341, EC 4.1.1.49). Catalysed by phosphoenolpyruvate carboxykinase (ATP): pckA (BN855_35790).
* Phosphoenolpyruvate => Pyruvate. Nucleoside triphosphate + Pyruvate <=> NDP + Phosphoenolpyruvate (R02320, EC 2.7.1.40). Catalysed by pyruvate kinase: pykF, pykA.
* Oxaloacetate => Pyruvate. Oxaloacetate + 2 Sodium cation <=> Pyruvate + CO2 + 2 Sodium cation (R12212, EC 7.2.4.2). Catalysed by oxaloacetate decarboxylase (Na+ extruding) subunit alpha: BN855_34290, oadA2 (BN855_568), oadA (BN855_7390); oxaloacetate decarboxylase (Na+ extruding) subunit gamma: BN855_34300, oadG (BN855_570), BN855_7380; carboxybiotin decarboxylase: oadB2 (BN855_34280), BN855_560, BN855_7395.
* (S)-Malate <=> Fumarate. (S)-Malate <=> Fumarate + H2O (R01082, EC 4.2.1.2). Catalysed by fumarate hydratase D: ydhZ (BN855_14260); fumarate hydratase, class I: BN855_15050, BN855_43750; fumarate hydratase subunit alpha: BN855_7340; fumarate hydratase subunit beta: BN855_7330; fumarate hydratase, class II: BN855_15060.
* Fumarate => Succinate. Quinone + Succinate <=> Hydroquinone + Fumarate (R02164, EC 1.3.5.1). Catalysed by succinate dehydrogenase flavoprotein subunit: frdA (BN855_44180); succinate dehydrogenase iron-sulfur subunit: frdB (BN855_44170); succinate dehydrogenase subunit C: frdC (BN855_44160); succinate dehydrogenase subunit D: BN855_44150.
* Ethanol <=> Acetaldehyde. Ethanol + NADP+ <=> Acetaldehyde + NADPH + H+ (R00746, EC 1.1.1.2). Catalysed by alcohol/geraniol dehydrogenase (NADP+): BN855_45630.
* Acetaldehyde <=> Acetyl-CoA. Acetaldehyde + CoA + NAD+ <=> Acetyl-CoA + NADH + H+ (R00228, EC 1.2.1.10). Catalysed by aldehyde dehydrogenase: eutE (BN855_25490); acetaldehyde dehydrogenase / alcohol dehydrogenase: adhE (BN855_18030).
* Acetaldehyde <=> Acetate. Acetaldehyde + NADP+ + H2O <=> Acetate + NADPH + H+ (R00711, EC 1.2.1.-). Catalysed by aldehyde dehydrogenase: aldB (BN855_37680).
* Ethanol <=> Acetaldehyde. Ethanol + NAD+ <=> Acetaldehyde + NADH + H+ (R00754, EC 1.1.1.1). Catalysed by S-(hydroxymethyl)glutathione dehydrogenase / alcohol dehydrogenase: BN855_16730; alcohol dehydrogenase: BN855_25470; acetaldehyde dehydrogenase / alcohol dehydrogenase: adhE; alcohol dehydrogenase, propanol-preferring: adhP (BN855_16130); alcohol dehydrogenase: BN855_41150.
* (R)-S-Lactoylglutathione => (R)-Lactate. (R)-S-Lactoylglutathione + H2O <=> Glutathione + (R)-Lactate (R01736, EC 3.1.2.6). Catalysed by hydroxyacylglutathione hydrolase: gloB (BN855_2710), BN855_9390.
* (R)-Lactaldehyde <=> Methylglyoxal. (R)-Lactaldehyde + NAD+ <=> Methylglyoxal + NADH + H+ (R02527, EC 1.1.1.79). Catalysed by glyoxylate/hydroxypyruvate reductase: BN855_10930.
* (R)-S-Lactoylglutathione <=> Methylglyoxal. (R)-S-Lactoylglutathione <=> Glutathione + Methylglyoxal (R02530, EC 4.4.1.5). Catalysed by lactoylglutathione lyase: gloA (BN855_14720).

## Other genes on the map
* BN855_37870: hypothetical protein [K29125; EC 1.1.5.15]
* yiaE (BN855_37280): putative 2-hydroxyacid dehydrogenase [K00090; EC 1.1.1.79, 1.1.1.81, 1.1.1.215]
* ycgM (BN855_18700): putative Fumarylacetoacetate (FAA) hydrolase family [K29029; EC 5.3.2.2]

The pathway described above: Pyruvate metabolism - Salmonella enterica subsp. enterica serovar Bovismorbificans
KEGG pathway senb00620
Class: Metabolism > Carbohydrate metabolism

## Modules complete in this genome
* Phosphate acetyltransferase-acetate kinase pathway, acetyl-CoA => acetate (M00579)
* CAM (Crassulacean acid metabolism), dark (M00168)
* Pyruvate oxidation, pyruvate => acetyl-CoA (M00307)
